One subsystem of Salinibacter_ruber_DSM_13855_SEED_model (yw595/SEED), a genome-scale metabolic model of Salinibacter ruber DSM 13855: 6 reactions and 5 genes.

1. Deoxyadenosine:orthophosphate ribosyltransferase, EC 2.4.2.4
   Phosphate + H+ + Deoxyadenosine <-> Adenine + deoxyribose-1-phosphate  (cytosol)
   Genes: (peg.2017) or (peg.641)

2. 2-Deoxy-D-ribose 1-phosphate 1,5-phosphomutase, EC 5.4.2.7
   deoxyribose-1-phosphate <-> deoxyribose-5-phosphate  (cytosol)
   Genes: peg.1879

3. 2-Deoxy-D-ribose-5-phosphate acetaldehyde-lyase, EC 4.1.2.4
   deoxyribose-5-phosphate <-> Acetaldehyde + Glyceraldehyde3-phosphate  (cytosol)
   Genes: peg.1147

4. Deoxyribokinase, EC 2.7.1.15
   ADP + deoxyribose-5-phosphate <-> ATP + Thyminose  (cytosol)
   Genes: peg.703

5. Deoxyguanosine:orthophosphate ribosyltransferase, EC 2.4.2.4
   Phosphate + H+ + Deoxyguanosine <-> Guanine + deoxyribose-1-phosphate  (cytosol)
   Genes: (peg.2017) or (peg.641)

6. D-Ribose 1,5-phosphomutase, EC 5.4.2.7
   Ribose 1-phosphate <-> ribose-5-phosphate  (cytosol)
   Genes: peg.1879

Subsystem: Deoxyribose and Deoxynucleoside Catabolism